Arginine and proline metabolism in an organism or community that the file does not name
Subsystem of zalophi_gcf (tomstoten/bionetwork_project), a genome-scale metabolic model of an organism or community that the file does not name. It holds 4 reactions.
The model file names no subsystems; reactions are grouped by the subsystem or pathway that their identifiers have in BiGG, VMH, KEGG or MetaCyc, so a group may be only a fragment of its pathway.

- L-Glutamate5-semialdehyde + H2O + NAD <-> NADH + L-Glutamate + 2 H+ in the cytosol. L-Glutamate 5-semialdehyde:NAD+ oxidoreductase (EC 1.2.1.88, 1.5.1.12), no gene assigned.
- H2O + L-Arginine -> NH3 + Citrulline in the cytosol. L-Arginine iminohydrolase (EC 3.5.3.6), no gene assigned.
- L-Proline -> H2O in the cytosol. rxn05776 (EC 3.4.11.5), no gene assigned.
- H2O + L-Arginine <-> Ornithine + Urea in the cytosol. Canavanase (EC 3.5.3.1), no gene assigned.